CP014784 (sDiegoMart/coralme): Nitrogen metabolism
Organism: an organism or community that the file does not name
10 reactions and 13 genes.
The model file names no subsystems; reactions are grouped by the subsystem or pathway that their identifiers have in BiGG, VMH, KEGG or MetaCyc, so a group may be only a fragment of its pathway.

- H2O + Agmatine -> Ammonium + H+ + N-Carbamoylputrescine in the cytosol. Agmatine deaminase (EC 3.5.3.12), encoded by G_PA14_03810.
- 2 H2O + 2 H+ + N-Carbamoylputrescine -> Ammonium + Bicarbonate + Putrescine in the cytosol. N-carbamoylputrescine amidohydrolase (EC 3.5.1.53), encoded by G_PA14_48470 or G_PA14_03830.
- ATP + Ammonium + CO2 <-> ADP + 2 H+ + Carbamoyl phosphate in the cytosol. Carbamate kinase (EC 2.7.2.2), encoded by G_PA14_68350.
- H2O + CO2 <-> Carbonic acid in the cytosol. Carboxylic acid dissociation (EC 4.2.1.1), encoded by G_PA14_01240.
- Ubiquinol-8 [cytosol] + Nitrate [periplasm] -> H2O [periplasm] + Ubiquinone-8 [cytosol] + Nitrite [periplasm]. Nitrate reductase (Ubiquinol-8) (EC 1.7.99.4), encoded by G_PA14_49210 and G_PA14_49220 and G_PA14_49230 and G_PA14_49250 and G_PA14_49260 and G_PA14_49270.
- Ubiquinol-9 [cytosol] + Nitrate [periplasm] -> H2O [periplasm] + Nitrite [periplasm] + Ubiquinone-9 [cytosol]. Nitrate reductase (Ubiquinol-8) (EC 1.7.99.4), encoded by G_PA14_49210 and G_PA14_49220 and G_PA14_49230 and G_PA14_49250 and G_PA14_49260 and G_PA14_49270.
- 2 H+ + Nitrate + 2 Ferredoxin oxided form 2Fe 2S -> H2O + Nitrite + 2 Ferredoxin oxided form 2Fe 2S in the cytosol. Ferredoxin-nitrate reductase (EC 1.7.7.2, 1.7.99.4), encoded by G_PA14_41560.
- 2 H+ + Ferrocytochrome c + Nitrite -> H2O + Ferricytochrome c + Nitric oxide in the cytosol. Nitrite reductase (NO forming), no gene assigned.
- 2 O2 + NADH + 2 Nitric oxide -> H+ + NAD+ + 2 Nitrate in the cytosol. Nitric oxide dioxygenase (EC 1.14.12.17), encoded by G_PA14_29640.
- 2 O2 + NADPH + 2 Nitric oxide -> H+ + NADP+ + 2 Nitrate in the cytosol. Nitric oxide dioxygenase (EC 1.14.12.17), encoded by G_PA14_29640.

Genes: G_PA14_03810, G_PA14_68350, G_PA14_48470, G_PA14_03830, G_PA14_01240, G_PA14_49210, G_PA14_49220, G_PA14_49230, G_PA14_49250, G_PA14_49260, G_PA14_49270, G_PA14_41560, G_PA14_29640